Pseudomonas_E_yamanorum_MAG_01__testmultiplegenomes_RAST_fbamodel_SEED_model (TheMEMOLab/SalmonMicrobialGenomeAtlas_SMGA): genome-scale metabolic model of an organism or community that the file does not name
File Pseudomonas_E_yamanorum_MAG_01__testmultiplegenomes.RAST.fbamodel.sbml in the GitHub repository TheMEMOLab/SalmonMicrobialGenomeAtlas_SMGA.

The model has 1189 reactions, 1296 metabolites and 808 genes. Metabolites by compartment: cytosol_0 1024, extracellular_0 272.
The model file names no subsystems; reactions are grouped by the subsystem or pathway that their identifiers have in BiGG, VMH, KEGG or MetaCyc, so a group may be only a fragment of its pathway.

Subsystems (reactions, genes):
- Reactions with no subsystem: 265, 150
- Transport: 166, 195
- Exchange and demand reactions: 138, 0
- Purine metabolism: 50, 41
- Pyrimidine metabolism: 30, 18
- Fatty acid biosynthesis: 30, 19
- Arginine and proline metabolism: 28, 45
- Porphyrin and chlorophyll metabolism: 22, 16
- Glycine, serine and threonine metabolism: 20, 27
- Cysteine and methionine metabolism: 18, 27
- Phenylalanine, tyrosine and tryptophan biosynthesis: 18, 14
- Glycolysis / Gluconeogenesis: 16, 20
- Pentose phosphate pathway: 16, 14
- Valine, leucine and isoleucine degradation: 16, 14
- Lipopolysaccharide biosynthesis: 16, 8
- Histidine metabolism: 15, 23
- Fatty acid elongation: 14, 7
- Alanine, aspartate and glutamate metabolism: 13, 36
- Fatty Acid Degradation: 11, 15
- Nicotinate and nicotinamide metabolism: 11, 10
- Ubiquinone and other terpenoid-quinone biosynthesis: 11, 17
- Terpenoid backbone biosynthesis: 10, 2
- Benzoate degradation: 10, 16
- Riboflavin metabolism: 9, 5
- Folate biosynthesis: 9, 5
- Vitamin B6 metabolism: 9, 8
- Lysine biosynthesis: 9, 11
- Pyruvate metabolism: 8, 12
- Glyoxylate and dicarboxylate metabolism: 8, 9
- Amino sugar and nucleotide sugar metabolism: 8, 5
- Citrate cycle (TCA cycle): 7, 11
- Peptidoglycan biosynthesis: 7, 7
- Starch and sucrose metabolism: 7, 5
- biotin biosynthesis I: 7, 8
- Phenylalanine metabolism: 6, 20
- Streptomycin biosynthesis: 6, 9
- Glutathione metabolism: 6, 10
- Pantothenate and CoA biosynthesis: 6, 6
- Valine, leucine and isoleucine biosynthesis: 6, 4
- Lysine degradation: 5, 4
- Pentose and glucuronate interconversions: 5, 6
- Tyrosine metabolism: 5, 7
- beta-Alanine metabolism: 4, 9
- Fructose and mannose metabolism: 4, 5
- Ascorbate and aldarate metabolism: 4, 3
- Phosphonate and phosphinate metabolism: 4, 8
- Sulfur metabolism: 4, 6
- superpathway of chorismate metabolism: 4, 3
- Nitrogen metabolism: 3, 3
- Glycerolipid metabolism: 3, 9
- Glycerophospholipid metabolism: 3, 3
- One carbon pool by folate: 3, 2
- Inositol phosphate metabolism: 3, 3
- L-idonate degradation: 3, 2
- D-Glutamine and D-glutamate metabolism: 3, 2
- Thiamine metabolism: 3, 2
- Methane metabolism: 2, 1
- Butanoate metabolism: 2, 8
- aerobic respiration I (cytochrome c): 2, 8
- Lipid A-core biosynthesis (E. coli K-12): 2, 2
- Aminobenzoate degradation: 2, 2
- Lipoic acid metabolism: 2, 1
- adenosylcobalamin biosynthesis II (aerobic): 2, 2
- Propanoate metabolism: 2, 5
- Synthesis and degradation of ketone bodies: 2, 3
- Tryptophan metabolism: 2, 2
- long-chain fatty acid activation: 2, 6
- molybdenum cofactor biosynthesis: 2, 2
- bis(guanylyl molybdenum cofactor) biosynthesis: 2, 1
- (aminomethyl)phosphonate degradation: 1, 1
- 1,3-propanediol biosynthesis (engineered): 1, 1
- superoxide radicals degradation: 1, 2
- TCA cycle VII (acetate-producers): 1, 2
- ATP biosynthesis: 1, 3
- Carbon fixation in photosynthetic organisms: 1, 2
- Carbon fixation pathways in prokaryotes: 1, 2
- pentose phosphate pathway (oxidative branch) I: 1, 1
- Biosynthesis of siderophore group nonribosomal peptides: 1, 2
- sporopollenin precursors biosynthesis: 1, 1
- Cyanoamino acid metabolism: 1, 1
- superpathway of phospholipid biosynthesis I (bacteria): 1, 1
- Galactose metabolism: 1, 1
- rubber biosynthesis: 1, 1
- glycerol degradation V: 1, 1
- Geraniol degradation: 1, 1
- Biotin metabolism: 1, 1
- vancomycin resistance I: 1, 1
- Biosynthesis of unsaturated fatty acids: 1, 1
- enterobacterial common antigen biosynthesis: 1, 2
- Selenocompound metabolism: 1, 1
- Taurine and hypotaurine metabolism: 1, 1
- D-Alanine metabolism: 1, 1
- ketogluconate metabolism: 1, 1
- Styrene degradation: 1, 1
- 9-decynoate biosynthesis: 1, 3
- superpathway of purine nucleotides de novo biosynthesis II: 1, 1
- superpathway of fucose and rhamnose degradation: 1, 1
- L-lysine degradation VII: 1, 0
- prenylated FMNH2 biosynthesis: 1, 1
- biotin biosynthesis II: 1, 1
- thiazole biosynthesis II (aerobic bacteria): 1, 1
- guanylyl molybdenum cofactor biosynthesis: 1, 1
- pyruvate fermentation to acetate and lactate I: 1, 3
- arsenic detoxification (yeast): 1, 1
- lipoate biosynthesis and incorporation III (Bacillus): 1, 1
- glycogen degradation I: 1, 1
- iron reduction and absorption: 1, 0

Biomass reaction GramNegativeBiomass auto biomass: 35.5403 H2O + Protein biosynthesis + 0.00280616 ACP + 0.0193189 dCTP + 0.00280616 Ubiquinone-8 + 0.00280616 Tetrahydrofolate + 0.285438 L-Lysine + 0.00280616 Mg + 0.00280616 Sulfate + 0.00280616 Calomide + 0.0193189 dGTP + 0.00280616 Putrescine + 0.0127191 TTP + 0.50987 Glycine + 0.00280616 Riboflavin + 0.00280616 NAD + 0.120677 L-Tyrosine + DNA replication + 0.219088 L-Glutamate + 0.00280616 Fe2+ + 0.00280616 Siroheme + 0.241799 L-Isoleucine + 0.375389 L-Leucine + 0.00280616 FAD + 0.00280616 GSH + 0.00280616 Cu2+ + 0.00280616 BIOT + 0.00280616 5-Methyltetrahydrofolate + RNA transcription + 0.00280616 Co2+ + 0.427934 L-Alanine + 0.00280616 10-Formyltetrahydrofolate + 0.0311453 Phosphatidylglycerol dioctadecanoyl + 0.00280616 UDP-N-acetylglucosamine + 0.135407 GTP + 0.00280616 FMN + 0.184355 L-Proline + 0.352233 L-Valine + 0.00280616 Ca2+ + 0.179456 L-Serine + 0.00280616 CoA + 0.0250106 core oligosaccharide lipid A + 0.0472019 L-Tryptophan + 0.00280616 TPP + 0.154519 L-Phenylalanine + 0.00280616 NADP + 0.00280616 fe3 + 0.00280616 Menaquinone 8 + 0.0311453 Stearoylcardiolipin (B. subtilis) + 0.219088 L-Glutamine + 0.127801 L-Methionine + 0.0792636 L-Histidine + 0.00280616 Zn2+ + 0.00280616 2-Demethylmenaquinone 8 + 40.1102 ATP + 0.0250106 Peptidoglycan polymer (n subunits) + 0.200831 L-Asparagine + 0.00280616 Mn2+ + 0.246697 L-Arginine + 0.211073 L-Threonine + 0.0841036 CTP + 0.00280616 Pyridoxal phosphate + 0.0311453 phosphatidylethanolamine dioctadecanoyl + 0.00280616 Cl- + 0.0127191 dATP + 0.0908319 UTP + 0.0761465 L-Cysteine + 0.200831 L-Aspartate + 0.00280616 Spermidine + 0.00280616 Heme + 0.0250106 Bactoprenyl diphosphate + 0.00280616 S-Adenosyl-L-methionine + 0.00280616 K+ => Biomass + 40 ADP + 39.9972 Phosphate + 0.0250106 Peptidoglycan polymer (n-1 subunits) + 0.00280616 apo-ACP + 0.484594 PPi + 0.00280616 Cobinamide + 40 H+ + 0.00280616 Dimethylbenzimidazole